N-glycan degradation in Escherichia coli Nissle 1917
Subsystem of AGORA2 Escherichia coli Nissle 1917, a genome-scale metabolic model of Escherichia coli Nissle 1917, version 2.01. It holds 7 reactions and 8 genes.

reaction | equation | compartment | EC | gene rule | PMID
ANANBGANANT: CMP-N-acetylneuraminate:alpha-N-acetylneuraminyl-2,3-beta-D-galactoside alpha-2,8-N-acetylneuraminyltransferase | CMP-N-acetyl-beta-neuraminate(2-) + alpha-N-acetylneuraminosyl-(2->3)-beta-D-galactosyl-(1->4)-beta-D-glucosylceramide(1-) <=> CMP + GD3 + H+ | cytosol | - | ECOLIN_RS02540 or WP_000347211.1 | -
ANANGAANT: CMP-N-acetylneuraminate:alpha-N-acetylneuraminyl-2,3-beta-D-galactoside alpha-2,8-N-acetylneuraminyltransferase | alpha-N-Acetylneuraminyl-2,3-beta-D-galactosyl-R + CMP-N-acetyl-beta-neuraminate(2-) <=> alpha-N-Acetylneuraminyl-2,8-alpha-N-acetylneuraminyl-2,3-beta-D- galactosyl-R + CMP + H+ | cytosol | - | ECOLIN_RS02540 or WP_000347211.1 | -
ANH: Acylneuraminyl hydrolase | N-acetylneuraminate + GT1b <=> GQ1 + H2O | cytosol | - | WP_000871498.1 | -
ANMNLH: Acylneuraminyl hydrolase | N-acetylneuraminate + D-galactosyl-N-acylsphingosine + H+ <=> N-Acetylneuraminyl-Galactosylceramide + H2O | cytosol | - | WP_000871498.1 | -
BGALPPH: beta-L-galactose-1-phosphate phosphohydrolase | D-galactopyranose 1-phosphate + H2O <=> L-Galactose + phosphate | cytosol | - | WP_001298457.1 | -
GAGDGGCGH: D-Galactosyl-N-acetyl-D-galactosaminyl-(N-acetylneuraminyl)-D- galactosyl-D-glucosylceramide galactohydrolase | ganglioside GM1 + H2O <=> N-Acetyl-D-galactosaminyl-1,4-beta-N-acetylneuraminyl-2,3-alpha-D- galactosyl-1,4-beta-D-glucosylceramide + D-Galactose | cytosol | - | WP_000177874.1 or ECOLIN_RS02190 | -
GALGGT: UDP-alpha-D-galactose:D-galactosyl-(1->4)-beta-D-glucosyl-R 3-beta-galactosyltransferase | D-Galactosyl-1,4-beta-D-glucosyl-R + UDP-D-galactose(2-) <=> D-Galactosyl-1,3-beta-D-galactosyl-1,4-beta-D-glucosyl-R + H+ + UDP | cytosol | - | ECOLIN_RS00990 or WP_000139678.1 | -

Genes: ECOLIN_RS02540, WP_000347211.1, WP_000871498.1, WP_001298457.1, WP_000177874.1, ECOLIN_RS02190, ECOLIN_RS00990, WP_000139678.1